Pyruvate metabolism in Synechocystis sp. PCC 6803
Subsystem of Model Exported from COBRA Toolbox (emilpaulitz/PCM), a genome-scale metabolic model of Synechocystis sp. PCC 6803. It holds 22 reactions and 30 genes.

1. UDPglucose 4-epimerase (DTDPG4E), EC 5.1.3.2
   dTDP-glucose ⇌ dTDP-galactose  (cytosol)
   Genes: COBRAProtein204 or COBRAProtein205 or COBRAProtein206

2. UDPglucose 4-epimerase (UDPG4E), EC 5.1.3.2
   UDP-glucose ⇌ UDP-alpha-D-galactose  (cytosol)
   Genes: COBRAProtein204

3. (R)-2-Methylmalate hydro-lyase (2-methylmaleate-forming) (MMHL), EC 4.2.1.33
   2-Methylmaleate + H2O → (R)-2-Methylmalate  (cytosol)
   Genes: COBRAProtein239 and COBRAProtein240

4. 2-methylmaleate hydratase (MMHTASE), EC 4.2.1.33
   2-Methylmaleate + H2O ⇌ D-erythro-3-Methylmalate  (cytosol)
   Genes: COBRAProtein239 and COBRAProtein240

5. 3-methylmalate oxidoreductase (NAD) (MM3OR1), EC 1.1.1.85
   D-erythro-3-Methylmalate + NAD+ → 2-Oxobutanoate + CO2 + NADH  (cytosol)
   Genes: COBRAProtein241

6. methylglyoxal synthase (MGSA), EC 4.2.3.3
   Glycerone phosphate → Methylglyoxal + Orthophosphate  (cytosol)
   Genes: COBRAProtein313

7. lactoylglutathione lyase (LGTHL), EC 4.4.1.5
   Glutathione + Methylglyoxal ⇌ (R)-S-Lactoylglutathione  (cytosol)
   Genes: COBRAProtein314

8. hydroxyacylglutathione hydrolase (GLYOX), EC 3.1.2.6
   H2O + (R)-S-Lactoylglutathione → Glutathione + H+ + (R)-Lactate  (cytosol)
   Genes: COBRAProtein315 or COBRAProtein316

9. D-Lactaldehyde NAD+ oxidoreductase (glutathione-formylating) (LALDO), EC 1.1.1.284
   Glutathione + NAD+ + D-Lactaldehyde ⇌ H+ + (R)-S-Lactoylglutathione + NADH  (cytosol)
   Genes: COBRAProtein459

10. D-lactate dehydrogenase (LDH_D), EC 1.1.1.28
   (R)-Lactate + NAD+ ⇌ H+ + NADH + Pyruvate  (cytosol)
   Genes: COBRAProtein472

11. methylmalate synthase (MMS), EC 2.3.3.13
   Acetyl-CoA + H2O + Pyruvate → (R)-2-Methylmalate + CoA + H+  (cytosol)
   Genes: COBRAProtein237 or COBRAProtein238

12. pyruvate dehydrogenase (PDH), EC 1.2.4.1, 1.8.1.4, 2.3.1.12
   CoA + NAD+ + Pyruvate → Acetyl-CoA + CO2 + NADH  (cytosol)
   Genes: COBRAProtein456 or (COBRAProtein454 and COBRAProtein457) or COBRAProtein455

13. 2-isopropylmalate synthase (IPPS), EC 4.1.3.12
   3-Methyl-2-oxobutanoic acid + Acetyl-CoA + H2O → alpha-Isopropylmalate + CoA + H+  (cytosol)
   Genes: COBRAProtein237 or COBRAProtein238

14. acetyl-CoA carboxylase, reversible reaction (ACCOACr), EC 6.4.1.2
   Acetyl-CoA + ATP + HCO3 ⇌ ADP + H+ + Malonyl-CoA + Orthophosphate  (cytosol)
   Genes: COBRAProtein249 and COBRAProtein250 and COBRAProtein251 and COBRAProtein252

15. phosphotransacetylase (PTAr), EC 2.3.1.8
   Acetyl-CoA + Orthophosphate ⇌ Acetyl phosphate + CoA  (cytosol)
   Genes: COBRAProtein474

16. acetate kinase (ACKr), EC 6.2.1.1
   Acetate + ATP ⇌ Acetyl phosphate + ADP  (cytosol)
   Genes: COBRAProtein475

17. phosphoenolpyruvate synthase (PPS), EC 2.7.9.2
   ATP + H2O + Pyruvate → AMP + 2 H+ + Phosphoenolpyruvate + Orthophosphate  (cytosol)
   Genes: COBRAProtein462

18. phosphoenolpyruvate carboxylase (PPC1), EC 4.1.1.31
   HCO3 + Phosphoenolpyruvate → Oxaloacetate + Orthophosphate  (cytosol)
   Genes: COBRAProtein460

19. Pyruvate-ferredoxin oxidoreductase (POR_syn), EC 1.2.7.1
   CoA + 2 Oxidized ferredoxin + Pyruvate → Acetyl-CoA + CO2 + 2 Reduced ferredoxin + H+  (cytosol)
   Genes: COBRAProtein479

20. malic enzyme (NAD) (ME1), EC 1.1.1.38
   (S)-Malate + NADP+ → CO2 + NADPH + Pyruvate  (cytosol)
   Genes: COBRAProtein473

21. Formate Dehydrogenase (ferrocytochrome c6) (FDH6), EC 1.2.2.1
   2 Ferricytochrome c [thylakoidLumen] + Formate [cytosol] → CO2 [cytosol] + 2 Ferrocytochrome c [thylakoidLumen] + H+ [cytosol]
   Genes: COBRAProtein481

22. L-aspartate oxidase (deaminating; oxaloacetate) (ASPO5), EC 1.4.3.16
   L-Aspartate + H2O + Oxygen → H+ + Hydrogen peroxide + Ammonia + Oxaloacetate  (cytosol)
   Genes: COBRAProtein268

Genes: COBRAProtein204, COBRAProtein205, COBRAProtein206, COBRAProtein237, COBRAProtein238, COBRAProtein239, COBRAProtein240, COBRAProtein241, COBRAProtein249, COBRAProtein250, COBRAProtein251, COBRAProtein252, COBRAProtein313, COBRAProtein314, COBRAProtein315, COBRAProtein316, COBRAProtein456, COBRAProtein454, COBRAProtein457, COBRAProtein455, COBRAProtein460, COBRAProtein462, COBRAProtein472, COBRAProtein473, COBRAProtein474, COBRAProtein475, COBRAProtein479, COBRAProtein481, COBRAProtein268, COBRAProtein459